AGORA2 Mogibacterium sp CM50: Vitamin B12 metabolism
Organism: Mogibacterium sp CM50
6 reactions.
Reactions are grouped by the subsystem they have in other AGORA2 strains.

reaction | equation | compartment | EC | gene rule | PMID
Cobinamide adenyltransferase | ATP + Cobinamide + H+ ⇌ Adenosyl cobinamide + triphosphate(5-) | cytoplasm | 2.5.1.17 | - | -
Adenosyl cobinamide kinase | Adenosyl cobinamide + ATP → Adenosyl cobinamide phosphate + ADP + H+ | cytoplasm | 2.7.1.156 | - | -
Adenosyl cobinamide phosphate guanyltransferase | Adenosyl cobinamide phosphate + GTP + H+ → Adenosine-GDP-cobinamide + Diphosphate | cytoplasm | 2.7.1.156 | - | -
Adenosylcobalamin 5-phosphate synthase | Adenosine-GDP-cobinamide + N1-(alpha-D-ribosyl)-5,6-dimethylbenzimidazole → Adenosylcobalamin + GMP + H+ | cytoplasm | 3.1.3.73 | - | -
Oxygen Independent coproporphyrinogen-III oxidase | 2 S-Adenosyl-L-methionine + Coproporphyrinogen III → 2 CO2 + 2 5-Deoxyadenosine + 2 L-methionine + Protoporphyrinogen IX | cytoplasm | 1.3.99.22 | - | -
alpha-ribazole 5-phosphate phosphatase | N1-(5-Phospho-alpha-D-ribosyl)-5,6-dimethylbenzimidazole + H2O → phosphate + N1-(alpha-D-ribosyl)-5,6-dimethylbenzimidazole | cytoplasm | 3.1.3.- | - | -